One subsystem of 698951.3 (emmamglass/Gardnerella_Pangenome), a genome-scale metabolic model of Gardnerella vaginalis 75712: 7 reactions and 9 genes.
The model file names no subsystems; reactions are grouped by the subsystem or pathway that their identifiers have in BiGG, VMH, KEGG or MetaCyc, so a group may be only a fragment of its pathway.
The model names genes by KEGG entries, such as ctet:BN906_02139. These are probably homologs, not this organism's own genes.

- Phosphatidylglycerol + Diglucosyl-diacylglycerol <=> Glycerophosphoglycoglycerolipid + 1,2-Diacyl-sn-glycerol in the cytosol. Phosphatidylglycerol:Membrane-Derived-Oligosaccharide-D-Glucose Glycerophosphotransferase (EC 2.7.8.20), encoded by ctet:BN906_02139.
- ATP + 1,2-Diacyl-sn-glycerol <=> 1,2-diacyl-sn-glycerol 3-phosphate + ADP + H+ in the cytosol. ATP:1,2-diacylglycerol 3-phosphotransferase (EC 2.7.1.107), encoded by apr:Apre_0330 or bdn:BBDE_0462.
- CoA + 2 H+ + 1,2-diacyl-sn-glycerol 3-phosphate <=> 1-Acyl-sn-glycerol 3-phosphate + Acyl-CoA in the cytosol. Acyl-Coa:1-Acyl-Sn-Glycerol-3-Phosphate 2-O-Acyltransferase (EC 2.3.1.51), encoded by aey:CDG81_06980 or gvg:HMPREF0421_20601.
- H2O + 1,2-Diacyl-sn-glycerol <=> Glyceride + Carboxylic acid + H+ in the cytosol. Diacylglycerol Acylhydrolase (EC 3.1.1.3, 3.1.1.79), encoded by pbw:D172_005850.
- UDP-glucose + 1,2-Diacyl-sn-glycerol <=> Glcbeta1->3acyl2Gro + UDP in the cytosol. UDPglucose:1,2-diacylglycerol 3-D-glucosyltransferase (EC 2.4.1.157, 2.4.1.336), encoded by gvg:HMPREF0421_20434.
- Glycerol-3-phosphate + H2O => Glycerol + Phosphate in the cytosol. Sn-Glycerol-3-Phosphate Phosphohydrolase (EC 3.1.3.21), encoded by goq:ACH46_11765 or gvh:HMPREF9231_0959.
- Triglyceride + H2O <=> 1,2-Diacyl-sn-glycerol + Fatty acid + H+ in the cytosol. Triacylglycerol acylhydrolase (EC 3.1.1.3), encoded by pbw:D172_005850.

Genes: ctet:BN906_02139, apr:Apre_0330, bdn:BBDE_0462, goq:ACH46_11765, gvh:HMPREF9231_0959, pbw:D172_005850, aey:CDG81_06980, gvg:HMPREF0421_20601, gvg:HMPREF0421_20434

Subsystem: Glycerolipid metabolism